Cardiolipin Biosynthesis CL(15:0cyclo/14:0(3-OH)/15:0cyclo/14:0(3-OH)) (SMP0671607)

Organism: Escherichia coli DORA_B_14
Category: Metabolite Pathway / Metabolic

Description
Phospholipids are membrane components in E. coli. The major phospholipids of E. coli are phosphatidylethanolamine, phosphatidylglycerol, and cardiolipin. All phospholipids contain sn-glycerol-3-phosphate esterified with fatty acids at the sn-1 and sn-2 positions. The reaction starts from a glycerone phosphate (dihydroxyacetone phosphate) produced in glycolysis. The glycerone phosphate is transformed into an sn-glycerol 3-phosphate (glycerol 3 phosphate) by NADPH-driven glycerol-3-phosphate dehydrogenase. sn-Glycerol 3-phosphate is transformed to a 1-acyl-sn-glycerol 3-phosphate (lysophosphatidic acid). This can be achieved by an sn-glycerol-3-phosphate acyltransferase that interacts either with a long-chain acyl-CoA or with an acyl-[acp]. The 1-acyl-sn-glycerol 3-phosphate is transformed into a 1,2-diacyl-sn-glycerol 3-phosphate (phosphatidic acid) through a 1-acylglycerol-3-phosphate O-acyltransferase. This compound is then converted into a CPD-diacylglycerol through a CTP phosphatidate cytididyltransferase. CPD-diacylglycerol can be transformed either into an L-1-phosphatidylserine or an L-1-phosphatidylglycerol-phosphate through a phosphatidylserine synthase or a phosphatidylglycerophosphate synthase, respectively. The L-1-phosphatidylserine transforms into L-1-phosphatidylethanolamine through a phosphatidylserine decarboxylase. On the other hand, L-1-phosphatidylglycerol-phosphate gets transformed into an L-1-phosphatidyl-glycerol through a phosphatidylglycerophosphatase. These 2 products combine to produce a cardiolipin and an ethanolamine. The L-1 phosphatidyl-glycerol can also interact with cardiolipin synthase resulting in a glycerol and a cardiolipin.

References
PMID 8041620, PMID 9278503, PMID 16738553, PMID 10074094, PMID 6251087, PMID 6997313, PMID 1557036, PMID 2995358, PMID 2002065, PMID 9205837, PMID 3042771, PMID 7610040, PMID 3003065, PMID 8195097, PMID 9097040, PMID 2846511, PMID 8940025